One subsystem of bin10.fa_assembly.RAST.mdl (vicru93/Community-scale-metabolic-modelling-in-AD), a genome-scale metabolic model of an organism or community that the file does not name: 12 reactions and 24 genes.
The model file names no subsystems; reactions are grouped by the subsystem or pathway that their identifiers have in BiGG, VMH, KEGG or MetaCyc, so a group may be only a fragment of its pathway.

1. ATP:2-dehydro-3-deoxy-D-gluconate 6-phosphotransferase, EC 2.7.1.45, 2.7.1.178
   ATP + 2-keto-3-deoxygluconate → ADP + H+ + 2-Keto-3-deoxy-6-phosphogluconate  (cytosol)
   Genes: bin10.fa_assembly.RAST.CDS.633 and bin10.fa_assembly.RAST.CDS.623_mRNA and bin10.fa_assembly.RAST.CDS.633_mRNA and bin10.fa_assembly.RAST.CDS.623
   Rhea 14800, 14798; KEGG R01541; MetaNetX MNXR138209

2. 2-dehydro-3-deoxy-D-gluconate-6-phosphate D-glyceraldehyde-3-phosphate-lyase, EC 4.1.2.-, 4.1.2.14
   2-Keto-3-deoxy-6-phosphogluconate → Pyruvate + Glyceraldehyde3-phosphate  (cytosol)
   Genes: bin10.fa_assembly.RAST.CDS.622
   Rhea 17092, 17090; KEGG R05605; MetaNetX MNXR97897

3. 2-dehydro-3-deoxy-D-gluconate D-glyceraldehyde-lyase (pyruvate-forming), EC 4.1.2.51, 4.1.2.-
   2-keto-3-deoxygluconate ⇌ Pyruvate + D-Glyceraldehyde  (cytosol)
   Genes: bin10.fa_assembly.RAST.CDS.622
   Rhea 35586; KEGG R08570; MetaNetX MNXR139622

4. 2-deoxy-D-ribose-5-phosphate acetaldehyde-lyase (D-glyceraldehyde-3-phosphate-forming), EC 4.1.2.4
   deoxyribose-5-phosphate ⇌ Acetaldehyde + Glyceraldehyde3-phosphate  (cytosol)
   Genes: bin10.fa_assembly.RAST.CDS.828_mRNA and bin10.fa_assembly.RAST.CDS.828
   KEGG R01066; MetaNetX MNXR141859, MNXR97787

5. Sedoheptulose-7-phosphate:D-glyceraldehyde-3-phosphate glycolaldehyde transferase, EC 2.2.1.1
   Glyceraldehyde3-phosphate + Sedoheptulose7-phosphate ⇌ ribose-5-phosphate + D-Xylulose5-phosphate  (cytosol)
   Genes: bin10.fa_assembly.RAST.CDS.421_mRNA and bin10.fa_assembly.RAST.CDS.421
   Rhea 10511; KEGG R01641; MetaNetX MNXR107105

6. D-ribose-5-phosphate aldose-ketose-isomerase, EC 5.3.1.6
   ribose-5-phosphate ⇌ D-Ribulose5-phosphate  (cytosol)
   Genes: bin10.fa_assembly.RAST.CDS.422_mRNA and bin10.fa_assembly.RAST.CDS.422
   Rhea 14660; KEGG R01056; MetaNetX MNXR106809

7. D-Ribulose-5-phosphate 3-epimerase, EC 5.1.3.1
   D-Ribulose5-phosphate ⇌ D-Xylulose5-phosphate  (cytosol)
   Genes: bin10.fa_assembly.RAST.CDS.800 and bin10.fa_assembly.RAST.CDS.800_mRNA
   Rhea 13680; KEGG R01529; MetaNetX MNXR104083

8. ATP:D-ribose-5-phosphate diphosphotransferase, EC 2.7.6.1
   ATP + ribose-5-phosphate ⇌ AMP + H+ + PRPP  (cytosol)
   Genes: bin10.fa_assembly.RAST.CDS.22 and bin10.fa_assembly.RAST.CDS.22_mRNA
   Rhea 15612; KEGG R01049; MetaNetX MNXR106802

9. ATP:(R)-glycerate 2-phosphotransferase, EC 2.7.1.165, 2.7.1.-, 2.7.1.31
   ATP + Glycerate → ADP + H+ + 2-Phospho-D-glycerate  (cytosol)
   Genes: bin10.fa_assembly.RAST.CDS.605 and bin10.fa_assembly.RAST.CDS.605_mRNA
   Rhea 27378; KEGG R08572; MetaNetX MNXR100329, MNXR142308

10. 6-Phospho-D-glucono-1,5-lactone lactonohydrolase, EC 3.1.1.31
   H2O + 6-phospho-D-glucono-1-5-lactone → H+ + 6-Phospho-D-gluconate  (cytosol)
   Genes: bin10.fa_assembly.RAST.CDS.1244 or (bin10.fa_assembly.RAST.CDS.1885_mRNA and bin10.fa_assembly.RAST.CDS.1885)
   Rhea 12559, 12557; KEGG R02035; MetaNetX MNXR102539

11. 6-Phospho-D-gluconate:NADP+ 2-oxidoreductase (decarboxylating), EC 1.1.1.44, 1.1.1.351
   NADP + 6-Phospho-D-gluconate → NADPH + CO2 + D-Ribulose5-phosphate  (cytosol)
   Genes: bin10.fa_assembly.RAST.CDS.634_mRNA and bin10.fa_assembly.RAST.CDS.634
   Rhea 10119, 10117; KEGG R01528; MetaNetX MNXR100389

12. D-Glucono-1,5-lactone lactonohydrolase, EC 3.1.1.17
   H2O + Gluconolactone → H+ + GLCN  (cytosol)
   Genes: bin10.fa_assembly.RAST.CDS.2161_mRNA and bin10.fa_assembly.RAST.CDS.2161
   Rhea 10441, 10443; KEGG R01519; MetaNetX MNXR107037

Genes: bin10.fa_assembly.RAST.CDS.622, bin10.fa_assembly.RAST.CDS.422_mRNA, bin10.fa_assembly.RAST.CDS.422, bin10.fa_assembly.RAST.CDS.633, bin10.fa_assembly.RAST.CDS.623_mRNA, bin10.fa_assembly.RAST.CDS.633_mRNA, bin10.fa_assembly.RAST.CDS.623, bin10.fa_assembly.RAST.CDS.800, bin10.fa_assembly.RAST.CDS.800_mRNA, bin10.fa_assembly.RAST.CDS.605, bin10.fa_assembly.RAST.CDS.605_mRNA, bin10.fa_assembly.RAST.CDS.1244, bin10.fa_assembly.RAST.CDS.1885_mRNA, bin10.fa_assembly.RAST.CDS.1885, bin10.fa_assembly.RAST.CDS.828_mRNA, bin10.fa_assembly.RAST.CDS.828, bin10.fa_assembly.RAST.CDS.22, bin10.fa_assembly.RAST.CDS.22_mRNA, bin10.fa_assembly.RAST.CDS.634_mRNA, bin10.fa_assembly.RAST.CDS.634, bin10.fa_assembly.RAST.CDS.421_mRNA, bin10.fa_assembly.RAST.CDS.421, bin10.fa_assembly.RAST.CDS.2161_mRNA, bin10.fa_assembly.RAST.CDS.2161

Subsystem: Pentose phosphate pathway